Purine synthesis in Enterococcus sp. 7L76
Subsystem of AGORA 1.03 Enterococcus sp. 7L76, a genome-scale metabolic model of Enterococcus sp. 7L76. It holds 11 reactions and 13 genes.

- N6-(1,2-Dicarboxyethyl)-AMP ⇌ AMP + Fumarate in the cytosol. adenylsuccinate lyase (EC 4.3.2.2), encoded by 657310.3.peg.557.
- (S)-2-[5-Amino-1-(5-phospho-D-ribosyl)imidazole-4-carboxamido]succinate ⇌ 5-Amino-1-(5-Phospho-D-ribosyl)imidazole-4-carboxamide + Fumarate in the cytosol. adenylosuccinate lyase (EC 4.3.2.2), encoded by 657310.3.peg.557.
- 10-Formyltetrahydrofolate + 5-Amino-1-(5-Phospho-D-ribosyl)imidazole-4-carboxamide ⇌ 5-Formamido-1-(5-phospho-D-ribosyl)imidazole-4-carboxamide + 5,6,7,8-Tetrahydrofolate in the cytosol. Phosphoribosylaminoimidazolecarboxamide Formyltransferase (EC 2.1.2.3), encoded by 657310.3.peg.216.
- H2O + IMP ⇌ 5-Formamido-1-(5-phospho-D-ribosyl)imidazole-4-carboxamide in the cytosol. IMP Cyclohydrolase (EC 2.1.2.3, 3.5.4.10), encoded by 657310.3.peg.216.
- L-glutamine + H2O + 5-Phospho-alpha-D-ribose 1-diphosphate → L-glutamate(1-) + Diphosphate + 5-Phospho-beta-D-ribosylamine in the cytosol. Glutamine Phosphoribosyldiphosphate Amidotransferase (EC 2.4.2.14), encoded by 657310.3.peg.219.
- ATP + Glycine + 5-Phospho-beta-D-ribosylamine → ADP + N1-(5-Phospho-D-ribosyl)glycinamide + H+ + phosphate in the cytosol. phosphoribosylglycinamide synthetase, encoded by 657310.3.peg.215.
- 10-Formyltetrahydrofolate + N1-(5-Phospho-D-ribosyl)glycinamide → N2-Formyl-N1-(5-phospho-D-ribosyl)glycinamide + H+ + 5,6,7,8-Tetrahydrofolate in the cytosol. phosphoribosylglycinamide formyltransferase, irreversible, encoded by 657310.3.peg.217.
- ATP + N2-Formyl-N1-(5-phospho-D-ribosyl)glycinamide + L-glutamine + H2O → ADP + 2-(Formamido)-N1-(5-phospho-D-ribosyl)acetamidine + L-glutamate(1-) + H+ + phosphate in the cytosol. Phosphoribosylformylglycinamidine Synthase (EC 6.3.5.3), encoded by 657310.3.peg.220 or (657310.3.peg.221 and 657310.3.peg.222).
- ATP + 2-(Formamido)-N1-(5-phospho-D-ribosyl)acetamidine → ADP + 5-amino-1-(5-phospho-D-ribosyl)imidazole + 2 H+ + phosphate in the cytosol. phosphoribosylaminoimidazole synthase (EC 6.3.3.1), encoded by 657310.3.peg.218.
- 5-amino-1-(5-phospho-D-ribosyl)imidazole + ATP + Bicarbonate → 5-amino-1-(5-phospho-D-ribosyl)imidazole-4-carboxylate + ADP + H+ + phosphate in the cytosol. Phosphoribosylaminoimidazole carboxylase, encoded by (657310.3.peg.224 or 657310.3.peg.558) and 657310.3.peg.225.
- 5-amino-1-(5-phospho-D-ribosyl)imidazole-4-carboxylate + L-aspartate(1-) + ATP → (S)-2-[5-Amino-1-(5-phospho-D-ribosyl)imidazole-4-carboxamido]succinate + ADP + H+ + phosphate in the cytosol. phosphoribosylaminoimidazolesuccinocarboxamide synthase (EC 6.3.2.6), encoded by 657310.3.peg.223.

Genes: 657310.3.peg.557, 657310.3.peg.216, 657310.3.peg.224, 657310.3.peg.558, 657310.3.peg.225, 657310.3.peg.217, 657310.3.peg.219, 657310.3.peg.215, 657310.3.peg.218, 657310.3.peg.223, 657310.3.peg.220, 657310.3.peg.221, 657310.3.peg.222